One subsystem of 211110.3 (emmamglass/PATHGENN), a genome-scale metabolic model of Streptococcus agalactiae NEM316: 11 reactions and 19 genes.
The model file names no subsystems; reactions are grouped by the subsystem or pathway that their identifiers have in BiGG, VMH, KEGG or MetaCyc, so a group may be only a fragment of its pathway.
Identifiers like sag:SAG0361 are KEGG genes, often of other species, which seem to stand in for this genome's matching genes.

1. Protein-N(pai)-phosphohistidine:sugar N(pai)-phosphotransferase, EC 2.7.1.69
   beta-D-Mannose + Protein N-pros-phosphohistidine ⇌ D-mannose-6-phosphate + Protein histidine  (cytosol)
   Genes: sag:SAG0361 or sag:SAG1949 or sag:SAG1948 or sag:SAG1951 or ctyk:CTK_C03120 or sag:SAG0360 or lalw:BTM29_03550 or sag:SAG0359

2. D-Mannose 6-phosphate 1,6-phosphomutase, EC 5.4.2.8
   D-Mannose1-phosphate ⇌ D-mannose-6-phosphate  (cytosol)
   Genes: san:gbs0539

3. D-mannose-6-phosphate aldose-ketose-isomerase, EC 5.3.1.8
   D-mannose-6-phosphate ⇌ 6-O-phosphonato-beta-D-fructofuranose  (cytosol)
   Genes: sag:SAG1688 or fba:FIC_02146

4. ATP:D-fructose 6-phosphotransferase, EC 2.7.1.1, 2.7.1.4
   ATP + D-Fructose ⇌ ADP + H+ + 6-O-phosphonato-beta-D-fructofuranose  (cytosol)
   Genes: san:gbs1733

5. Protein-N(pai)-phosphohistidine:sugar N(pai)-phosphotransferase, EC 2.7.1.69
   D-Mannitol + Protein N-pros-phosphohistidine ⇌ 1-O-phosphonato-D-mannitol + Protein histidine  (cytosol)
   Genes: dat:HRM2_08670

6. Protein-N(pai)-phosphohistidine:sugar N(pai)-phosphotransferase, EC 2.7.1.69
   D-Fructose + Protein N-pros-phosphohistidine ⇌ D-fructose-1-phosphate + Protein histidine  (cytosol)
   Genes: san:gbs1416

7. D-Fructose 1-phosphate D-glyceraldehyde-3-phosphate-lyase, EC 4.1.2.13
   D-fructose-1-phosphate ⇌ D-Glyceraldehyde + Glycerone-phosphate  (cytosol)
   Genes: sag:SAG0127

8. ATP:D-glyceraldehyde 3-phosphotransferase, EC 2.7.1.28
   ATP + D-Glyceraldehyde ⇌ ADP + H+ + Glyceraldehyde3-phosphate  (cytosol)
   Genes: llm:llmg_0255

9. Fructose-1-Phosphate Kinase, EC 2.7.1.56
   ATP + D-fructose-1-phosphate ⇌ ADP + H+ + D-fructose-1,6-bisphosphate  (cytosol)
   Genes: san:gbs1417

10. D-Allose-6-Phosphate Aldose-Ketose-Isomerase, EC 5.3.1.-
   D-Allose 6-phosphate ⇌ Allulose 6-phosphate  (cytosol)
   Genes: sde:Sde_0612

11. Mannose-1-Phosphate Guanylyltransferase, EC 2.7.7.13
   GTP + D-Mannose1-phosphate → PPi + GDP-mannose  (cytosol)
   Genes: ful:C4N20_04100

Genes: sag:SAG0361, sag:SAG1949, sag:SAG1948, sag:SAG1951, ctyk:CTK_C03120, sag:SAG0360, lalw:BTM29_03550, sag:SAG0359, dat:HRM2_08670, san:gbs1416, sag:SAG0127, sde:Sde_0612, san:gbs1417, san:gbs0539, san:gbs1733, llm:llmg_0255, sag:SAG1688, fba:FIC_02146, ful:C4N20_04100

Subsystem: Fructose and mannose metabolism